Cofactor and Prosthetic Group Biosynthesis in Chondromyces crocatus
Subsystem of KBase model GCF_001189295.1, a genome-scale metabolic model of Chondromyces crocatus. It holds 4 reactions and 9 genes.
The model file names no subsystems; reactions are grouped by the subsystem or pathway that their identifiers have in BiGG, VMH, KEGG or MetaCyc, so a group may be only a fragment of its pathway.

1. Biotin synthase (rxn08180_c0), EC 2.8.1.6
   S-Adenosyl-L-methionine + S + Dethiobiotin => L-Methionine + H+ + BIOT + 5'-Deoxyadenosine  (cytosol)
   Genes: CMC5_RS25550

2. thiazole phosphate synthesis (rxn09310_c0)
   ATP + L-Tyrosine + L-Cysteine + 1-deoxy-D-xylulose5-phosphate => H2O + CO2 + PPi + AMP + L-Alanine + 2 H+ + 4-Methyl-5--2-phosphoethyl-thiazole + 4-Hydroxy-benzylalcohol  (cytosol)
   Genes: CMC5_RS04350 and CMC5_RS16180 and CMC5_RS31550 and CMC5_RS25525 and CMC5_RS22950 and CMC5_RS02045 and CMC5_RS16200 and CMC5_RS22870

3. 4-amino-2-methyl-5-phosphomethylpyrimidine synthetase (rxn08131_c0)
   H2O + NAD + AIR => NADH + 2 Formate + 4 H+ + 4-Amino-5-phosphomethyl-2-methylpyrimidine  (cytosol)

4. S-adenosylmethione:2-demethylmenaquinone methyltransferase (rxn10094_c0)
   S-Adenosyl-L-methionine + 2-Demethylmenaquinone 8 => S-Adenosyl-homocysteine + H+ + Menaquinone 8  (cytosol)

Genes: CMC5_RS25550, CMC5_RS04350, CMC5_RS16180, CMC5_RS31550, CMC5_RS25525, CMC5_RS22950, CMC5_RS02045, CMC5_RS16200, CMC5_RS22870